One subsystem of Lactobacillus rennini DSM 20253 (Tjmoutinho/Lactobacillus), a genome-scale metabolic model of Loigolactobacillus rennini DSM 20253: 4 reactions and 3 genes.
The model file names no subsystems; reactions are grouped by the subsystem or pathway that their identifiers have in BiGG, VMH, KEGG or MetaCyc, so a group may be only a fragment of its pathway.

1. (R,R)-Butane-2,3-diol:NAD+ oxidoreductase, EC 1.1.1.4
   NAD + BDOH ⇌ NADH + H+ + ACTN  (cytosol)
   Genes: 1423796_._3_._peg_._448

2. (R)-Acetoin racemase, EC 5.1.2.4
   ACTN ⇌ (S)-Acetoin  (cytosol)
   Genes: 1423796_._3_._peg_._54

3. Acetoin:NAD+ oxidoreductase, EC 1.1.1.-, 1.1.1.304, 1.1.1.5
   NAD + ACTN ⇌ NADH + H+ + DTYL  (cytosol)
   Genes: 1423796_._3_._peg_._448

4. Acetoacetate:CoA ligase (AMP-forming), EC 6.2.1.16
   ATP + CoA + Acetoacetate → PPi + AMP + H+ + Acetoacetyl-CoA  (cytosol)
   Genes: 1423796_._3_._peg_._551

Genes: 1423796_._3_._peg_._448, 1423796_._3_._peg_._54, 1423796_._3_._peg_._551

Subsystem: Butanoate metabolism